28133.89 (emmamglass/ProbioticsAndWomensHealth): Propanoate metabolism
Organism: Prevotella nigrescens
3 reactions and 3 genes.
The model file names no subsystems; reactions are grouped by the subsystem or pathway that their identifiers have in BiGG, VMH, KEGG or MetaCyc, so a group may be only a fragment of its pathway.
The model names genes by KEGG entries, such as pit:PIN17_A0745. These are probably homologs, not this organism's own genes.

1. ATP:propanoate phosphotransferase (rxn28091_c), EC 2.7.2.1, 2.7.2.15
   Propionate + ATP <=> ADP + Propionyl phosphate  (cytosol)
   Genes: pit:PIN17_A0745

2. PTAALT-RXN (rxn28107_c), EC 2.3.1.-, 2.3.1.222, 2.3.1.8
   Propionyl-CoA + Phosphate <=> Propionyl phosphate + CoA  (cytosol)
   Genes: pit:PIN17_A0746

3. 2-Oxobutanoate formate lyase (rxn35425_c), EC 2.3.1.-, 2.3.1.54
   CoA + 2-Oxobutyrate <=> Formate + Propionyl-CoA  (cytosol)
   Genes: pit:PIN17_0386

Genes: pit:PIN17_A0746, pit:PIN17_A0745, pit:PIN17_0386